Lipopolysaccharide biosynthesis in an organism or community that the file does not name
Subsystem of PS_utrecht_gapfilled_RCH2-xylose (NJPBioInfoProjects/bf768_final_project_psimiae_database), a genome-scale metabolic model of an organism or community that the file does not name. It holds 18 reactions and 4 genes.
The model file names no subsystems; reactions are grouped by the subsystem or pathway that their identifiers have in BiGG, VMH, KEGG or MetaCyc, so a group may be only a fragment of its pathway.

1. (R)-3-Hydroxytetradecanoly-[acyl-carrier-protein]:UDP-N-acetyl-glucosamine 3-O-(3-hydroxytetradecanoyl)transferase (rxn06729_c0), EC 2.3.1.129
   UDP-N-acetylglucosamine + H+ + HMA -> UDP-3-O-(beta-hydroxymyristoyl)-N-acetylglucosamine + ACP  (cytosol)
   Genes: PS417_02105 and PS417_02110 and PS417_21435 and PS417_24515

2. UDP-3-O-[(3R)-3-hydroxymyristoyl]-N-acetylglucosamine amidohydrolase (rxn03146_c0), EC 3.5.1.108
   H2O + UDP-3-O-(beta-hydroxymyristoyl)-N-acetylglucosamine -> UDP-3-O-(beta-hydroxymyristoyl)-D-glucosamine + Acetate  (cytosol)

3. (3R)-3-hydroxymyristoyl-[acyl-carrier protein]:UDP-3-O-[(3R)-3-hydroxymyristoyl]-alpha-D-glucosamine N-acetyltransferase (rxn06723_c0), EC 2.3.1.191
   UDP-3-O-(beta-hydroxymyristoyl)-D-glucosamine + HMA -> UDP-2,3-bis(3-hydroxytetradecanoyl)glucosamine + ACP  (cytosol)

4. UDP-2,3-bis(3-hydroxytetradecanoyl)glucosamine:2,3-bis-(3-hydroxytetradecanoyl)-alpha-D-glucosaminyl-1-phosphate 2,3-bis(3-hydroxytetradecanoyl)-glucosaminyltransferase (rxn03159_c0), EC 2.4.1.182
   UDP-2,3-bis(3-hydroxytetradecanoyl)glucosamine + Lipid X -> Lipid A disaccharide + UDP  (cytosol)

5. ATP:2,3,2',3'-tetrakis(3-hydroxytetradecanoyl)-D-glucosaminyl-beta-D-1,6-glucosaminyl-alpha-phosphate 4-O'-phosphotransferase (rxn03181_c0), EC 2.7.1.130
   ATP + Lipid A disaccharide -> H+ + ADP + Lipid IV(A)  (cytosol)

6. CMP-3-deoxy-D-manno-oct-2-ulosonate:lipid IVA 3-deoxy-D-manno-oct-2-ulosonate transferase (rxn03182_c0), EC 2.4.99.12
   Lipid IV(A) + CMP-KDO -> KDO-lipid IV(A) + CMP + H+  (cytosol)

7. CMP-3-deoxy-D-manno-oct-2-ulosonate:(KDO)-lipid IVA 3-deoxy-D-manno-oct-2-ulosonate transferase (rxn03439_c0), EC 2.4.99.13
   KDO-lipid IV(A) + CMP-KDO -> kdo2-lipid iva + CMP + H+  (cytosol)

8. Endotoxin Synthesis (lauroyl transferase) (rxn06865_c0), EC 2.3.1.241, 2.3.1.-
   kdo2-lipid iva + Dodecanoyl-ACP -> Lauroyl-KDO2-lipid IV(A) + ACP  (cytosol)

9. Endotoxin Synthesis (myristoyl transferase) (rxn06848_c0), EC 2.3.1.-
   Myristoyl-ACP + Lauroyl-KDO2-lipid IV(A) -> ACP + kdo2-lipid a  (cytosol)

10. UDP-2,3-bis[(3R)-3-hydroxymyristoyl]-alpha-D-glucosamine 2,3-bis[(3R)-3-hydroxymyristoyl]-beta-D-glucosaminyl 1-phosphate phosphohydrolase (rxn03130_c0), EC 3.6.1.54
   UDP-2,3-bis(3-hydroxytetradecanoyl)glucosamine + H2O -> UMP + Lipid X + 2 H+  (cytosol)

11. phosphoenolpyruvate:D-arabinose-5-phosphate C-(1-carboxyvinyl)transferase (phosphate-hydrolysing, 2-carboxy-2-oxoethyl-forming) (rxn02331_c0), EC 4.1.2.16, 2.5.1.55
   D-Arabinose5-phosphate + H2O + Phosphoenolpyruvate -> Phosphate + 3-Deoxy-D-manno-octulosonate8-phosphate  (cytosol)

12. 3-Deoxy-D-manno-octulosonate-8-phosphate 8-phosphohydrolase (rxn02404_c0), EC 3.1.3.45
   H2O + 3-Deoxy-D-manno-octulosonate8-phosphate -> KDO + Phosphate  (cytosol)

13. CTP:3-deoxy-D-manno-octulosonate cytidylyltransferase (rxn02405_c0), EC 2.7.7.38
   CTP + KDO -> CMP-KDO + PPi + H+  (cytosol)

14. D-glycero-beta-D-manno-heptose-7-phosphate aldose-ketose-isomerase (rxn03917_c0), EC 5.3.1.28
   Sedoheptulose7-phosphate -> D-Glycero-D-manno-heptose7-phosphate  (cytosol)

15. ATP:D-glycero-beta-D-manno-heptose 7-phosphate 1-phosphotransferase (rxn03918_c0), EC 2.7.1.167
   ATP + D-Glycero-D-manno-heptose7-phosphate -> H+ + ADP + D-Glycero-D-manno-heptose1-7-bisphosphate  (cytosol)

16. D-glycero-beta-D-manno-heptose 1,7-bisphosphate 7-phosphohydrolase (rxn03919_c0), EC 3.1.3.82
   D-Glycero-D-manno-heptose1-7-bisphosphate + H2O -> D-Glycero-D-manno-heptose1-phosphate + Phosphate  (cytosol)

17. ATP:D-glycero-beta-D-manno-heptose 1-phosphate adenylyltransferase (rxn03916_c0), EC 2.7.7.70
   D-Glycero-D-manno-heptose1-phosphate + ATP -> ADP-D-glycero-D-manno-heptose + PPi  (cytosol)

18. ADP-D-glycero-D-manno-heptose 6-epimerase (rxn03511_c0), EC 5.1.3.20
   ADP-D-glycero-D-manno-heptose -> ADP-L-glycero-D-manno-heptose  (cytosol)